Reactions with no subsystem in Bacteroidales bacterium H2 / [Prevotella] sp. CAG:251 (metagenomic species pangenome msp_0611) (part 1 of 3)
Subsystem of Gut microbiome atlas model msp_0611, a genome-scale metabolic model of Bacteroidales bacterium H2 / [Prevotella] sp. CAG:251 (metagenomic species pangenome msp_0611). It holds 445 reactions.

1. Triphosphate phosphohydrolase (rxn00106), EC 3.6.1.25, 3.6.1.1
   Phosphate + PPi → H2O + Triphosphate  (cytosol)

2. adenylate kinase (Inorganic triphosphate) (rxn10052), EC 2.7.4.3
   AMP + H+ + Triphosphate ⇌ ADP + PPi  (cytosol)

3. Adenosine 3',5'-bisphosphate 3'(2')-phosphohydrolase (rxn00137), EC 3.1.3.7
   H2O + Adenosine 3-5-bisphosphate → Phosphate + AMP + H+  (cytosol)

4. Acetyl-CoA:glycine C-acetyltransferase (rxn00273), EC 2.3.1.29
   CoA + 2-Amino-acetoacetate → Acetyl-CoA + Glycine  (cytosol)

5. Acetyl-CoA:maltose O-acetyltransferase (rxn01133), EC 2.3.1.79
   Acetyl-CoA + Maltose → CoA + Acetyl-maltose  (cytosol)

6. Acetyl-CoA:kanamycin-B N6'-acetyltransferase (rxn01379), EC 2.3.1.82
   Acetyl-CoA + Bekanamycin → CoA + H+ + N6'-Acetylkanamycin-B  (cytosol)

7. Acyl-CoA:beta-D-galactoside 6-acetyltransferase (rxn06190), EC 2.3.1.18
   Acetyl-CoA + beta-D-Galactoside → CoA + 6-Acetyl-beta-D-galactoside  (cytosol)

8. Acetyl-CoA:S-substituted L-cysteine N-acetyltransferase (rxn06824), EC 2.3.1.80
   Acetyl-CoA + R-S-Alanine → CoA + Mercapturonate  (cytosol)

9. D-glucose O-acetyltransferase (rxn08607), EC 2.3.1.79
   Acetyl-CoA + D-Glucose → CoA + 6-Acetyl-D-glucose  (cytosol)

10. Spermidine acetyltransferase (N8) (rxn09265), EC 2.3.1.57
   Acetyl-CoA + Spermidine → CoA + H+ + N8-Acetylspermidine  (cytosol)

11. Spermidine acetyltransferase (spermine) (rxn09949), EC 2.3.1.57
   2 Acetyl-CoA + Spermine → 2 CoA + 2 H+ + N1,N12-Diacetylspermine  (cytosol)

12. Biomass_Bacteria
   54.613 H2O + 59.98 ATP + 0.001787 NAD + 4.5e-05 NADH + 0.000335 NADPH + 0.000112 NADP + 0.000168 CoA + 0.01128 NH3 + 0.000223 FAD + 0.000223 Pyridoxal phosphate + 0.000223 S-Adenosyl-L-methionine + 0.000279 Acetyl-CoA + 0.2557 L-Glutamate + 0.000223 Heme + 0.003008 Mn2+ + 0.5953 Glycine + 0.003008 Zn2+ + 0.4991 L-Alanine + 0.2091 GTP + 0.3334 L-Lysine + 0.2342 L-Aspartate + 0.000223 GSH + 0.00376 Sulfate + 0.2874 L-Arginine + 0.1298 CTP + 0.2557 L-Glutamine + 0.2097 L-Serine + 0.000223 TPP + 0.003008 Cu2+ + 0.1493 L-Methionine + 0.1401 UTP + 0.004512 Ca2+ + 0.05523 L-Tryptophan + 0.18 L-Phenylalanine + 0.134 L-Tyrosine + 3.1e-05 Malonyl-CoA + 9.8e-05 Succinyl-CoA + 0.08899 L-Cysteine + 0.000223 Tetrahydrofolate + 0.004512 Cl- + 0.4378 L-Leucine + 0.02481 dATP + 0.03327 Putrescine + 0.0921 L-Histidine + 0.000223 5-10-Methylenetetrahydrofolate + 0.2148 L-Proline + 0.2342 L-Asparagine + 0.003008 Co2+ + 0.4119 L-Valine + 0.2465 L-Threonine + 0.000223 10-Formyltetrahydrofolate + 0.000223 Chorismate + 0.000223 Riboflavin + 0.02561 dGTP + 0.007519 Mg + 0.006744 Spermidine + 0.2823 L-Isoleucine + 0.000223 5-Methyltetrahydrofolate + 0.02561 dCTP + 0.02481 TTP + 0.000223 Siroheme + 5.5e-05 Bactoprenyl diphosphate + 0.006767 Fe2+ + 0.006767 fe3 + 0.001345 two linked disacharide tripeptide murein units (uncrosslinked, middle of chain) + 0.000605 two disacharide linked murein units, tripeptide crosslinked tetrapeptide (A2pm->D-ala) (middle of chain) + 0.005381 two linked disacharide tetrapeptide murein units (uncrosslinked, middle of chain) + 0.005448 two disacharide linked murein units, tetrapeptide corsslinked tetrapeptide (A2pm->D-ala) (middle of chain) + 0.000673 three disacharide linked murein units (tetrapeptide crosslinked tetrapeptide (A2pm->D-ala) & tetrapeptide corsslinked tetrapeptide (A2pm->D-ala)) (middle of chain) → 59.81 ADP + 58.8062 Phosphate + 0.7498 PPi + 59.81 H+ + Biomass  (cytosol)

13. Glycodeoxycholate amidohydrolase (rxn03094), EC 3.5.1.24
   H2O + Glycodeoxycholate ⇌ Glycine + Deoxycholate  (cytosol)

14. glycine-cleavage complex (lipoamide), mitochondrial (rxn09499), EC 1.4.4.2
   Glycine + H+ + Lipoamide ⇌ CO2 + S-aminomethyldihydrolipoamide  (cytosol)

15. glycine-cleavage system (lipoamide) irreversible, mitochondrial (rxn09498), EC 2.1.2.10
   Tetrahydrofolate + S-aminomethyldihydrolipoamide ⇌ NH3 + 5-10-Methylenetetrahydrofolate + Dihydrolipoamide  (cytosol)

16. TMDSf (rxn11007), EC 2.1.1.45
   5-10-Methylenetetrahydrofolate + dUMP + FMNH2 ⇌ FMN + Tetrahydrofolate + dTMP  (cytosol)

17. PDH2 (rxn10951), EC 1.2.7.1
   CoA + Pyruvate + FMN + H+ → CO2 + Acetyl-CoA + FMNH2  (cytosol)

18. 5,6,7,8-Tetrahydrofolate:NAD+ oxidoreductase (rxn00685), EC 1.5.1.3
   NAD + Tetrahydrofolate → NADH + 3 H+ + Folate  (cytosol)

19. 5,6,7,8-Tetrahydrofolate:NADP+ oxidoreductase (rxn00687), EC 1.5.1.3
   NADP + Tetrahydrofolate → NADPH + 3 H+ + Folate  (cytosol)

20. Dihydrolipoamide:NAD+ oxidoreductase (rxn01241), EC 1.8.1.4
   NAD + Dihydrolipoamide ⇌ NADH + H+ + Lipoamide  (cytosol)

21. thiazole phosphate synthesis (xylulose 5-phosphate), yeast-specific (rxn09631)
   Glycine + H+ + L-Cysteine + D-Xylulose5-phosphate + O-Acetyl-L-homoserine → 3 H2O + CO2 + NH3 + Pyruvate + Acetate + GABA + 4-Methyl-5--2-phosphoethyl-thiazole  (cytosol)

22. Cystathionine L-homocysteine-lyase (deaminating) (rxn00950), EC 4.4.1.8
   H2O + Cystathionine ⇌ NH3 + Pyruvate + Homocysteine  (cytosol)

23. (2S)-2-{[1-(R)-carboxyethyl]amino}pentanoate dehydrogenase (NAD+, (rxn02650), EC 1.5.1.28
   NADH + Pyruvate + H+ + L-Norvaline → H2O + NAD + (2S)-2-{[1-(R)-Carboxyethyl]amino}pentanoate  (cytosol)

24. rxn05938, EC 1.2.7.1
   CoA + Pyruvate + Oxidizedferredoxin → CO2 + Acetyl-CoA + H+ + Reducedferredoxin  (cytosol)

25. Ferredoxin:NADP+ oxidoreductase (rxn05937), EC 1.18.1.2
   NADP + H+ + Reducedferredoxin ⇌ NADPH + Oxidizedferredoxin  (cytosol)

26. Reduced ferredoxin:H+ oxidoreductase (rxn05759), EC 1.12.7.2
   2 Oxidizedferredoxin + H2 → 2 H+ + 2 Reducedferredoxin  (cytosol)

27. 2-oxoglutarate synthase (rev) (rxn05939), EC 1.2.7.3
   CO2 + H+ + Succinyl-CoA + Reducedferredoxin ⇌ CoA + 2-Oxoglutarate + Oxidizedferredoxin  (cytosol)

28. 4-Hydroxy-L-glutamate:2-oxoglutarate aminotransferase (rxn02339), EC 2.6.1.23, 2.6.1.1
   2-Oxoglutarate + 4-Hydroxy-L-glutamate ⇌ L-Glutamate + 4-Hydroxy-2-oxoglutarate  (cytosol)

29. 10-Formyltetrahydrofolate:L-glutamate ligase (ADP-forming) (rxn01210), EC 6.3.2.12, 6.3.2.17
   ATP + L-Glutamate + 10-Formyltetrahydrofolate → ADP + Phosphate + H+ + 10-Formyl-THF-L-glutamate  (cytosol)

30. 10-Formyltetrahydrofolyl L-glutamate:L-glutamate gamma-ligase (rxn06882), EC 6.3.2.17
   ATP + L-Glutamate + 10-Formyl-THF-L-glutamate → ADP + Phosphate + H+ + 10-Formyl-THF-polyglutamate  (cytosol)

31. rxn11732, EC 1.1.1.95
   NADH + 2-Oxoglutarate + H+ → NAD + 2-Hydroxyglutarate  (cytosol)

32. 2-oxobutanoate:ferredoxin 2-oxidoreductase (CoA-propionylating) (rxn05940), EC 1.2.7.1, 1.2.7.2
   CoA + 2-Oxobutyrate + Oxidizedferredoxin ⇌ CO2 + H+ + Propionyl-CoA + Reducedferredoxin  (cytosol)

33. 3-(indol-3-yl)pyruvate:ferredoxin oxidoreductase (rxn07193), EC 1.2.7.8
   CO2 + H+ + S-2-(Indol-3-yl)acetyl-CoA + Reducedferredoxin → CoA + Indolepyruvate + Oxidizedferredoxin  (cytosol)

34. rxn90005, EC 2.7.1.40
   Pyruvate + TTP ⇌ Phosphoenolpyruvate + dTDP  (cytosol)

35. Acetate:citrate-(pro-3S)-lyase(thiol-form) ligase (AMP-forming) (rxn06694), EC 6.2.1.22
   ATP + Acetate + H+ + Citrate (pro-3S)-lyase (thiol form) ⇌ PPi + AMP + Citrate (pro-3S)-lyase (acetyl form)  (cytosol)

36. Taurodeoxycholate amidohydrolase (rxn03095), EC 3.5.1.24
   H2O + Taurodeoxycholate ⇌ Taurine + Deoxycholate  (cytosol)

37. ATP:D-fructose 6-phosphotransferase (rxn00547), EC 2.7.1.1, 2.7.1.4
   ATP + D-Fructose → ADP + D-fructose-6-phosphate  (cytosol)

38. Pyrophosphate:D-fructose-6-phosphate 1-phosphotransferase (rxn00551), EC 2.7.1.90
   PPi + D-fructose-6-phosphate → Phosphate + H+ + D-fructose-1,6-bisphosphate  (cytosol)

39. CTP:D-fructose-6-phosphate 1-phosphotransferase (rxn00554), EC 2.7.1.11
   CTP + D-fructose-6-phosphate → CDP + D-fructose-1,6-bisphosphate  (cytosol)

40. UTP:D-fructose-6-phosphate 1-phosphotransferase (rxn00556), EC 2.7.1.11
   UTP + D-fructose-6-phosphate → UDP + D-fructose-1,6-bisphosphate  (cytosol)

41. ITP:D-fructose-6-phosphate 1-phosphotransferase (rxn00557), EC 2.7.1.11
   ITP + D-fructose-6-phosphate → IDP + D-fructose-1,6-bisphosphate  (cytosol)

42. adentylate kinase (ITP) (rxn08067), EC 2.7.4.3
   AMP + ITP ⇌ ADP + IDP  (cytosol)

43. D-Glucose-6-phosphate ketol-isomerase (rxn00558), EC 5.3.1.9
   D-glucose-6-phosphate ⇌ D-fructose-6-phosphate  (cytosol)

44. D-Mannose-6-phosphate ketol-isomerase (rxn00559), EC 5.3.1.8
   D-mannose-6-phosphate ⇌ D-fructose-6-phosphate  (cytosol)

45. 1L-myo-Inositol-1-phosphate lyase (isomerizing) (rxn00609), EC 5.5.1.4
   Inositol 1-phosphate ⇌ D-glucose-6-phosphate  (cytosol)

46. Glycerophosphodiester glycerophosphohydrolase (rxn00622), EC 3.1.4.46
   H2O + Glycerophosphodiester → Alcohol + Glycerol-3-phosphate  (cytosol)

47. thiol-containing-reductant:hydroperoxide oxidoreductase (rxn12013), EC 1.11.1.15
   H2O + Alcohol + R-S-S-R → 2 RSH + ROOH  (cytosol)

48. thiol-containing-reductant:hydroperoxide oxidoreductase (rxn07199), EC 1.11.1.15
   2 RSH + ROOH ⇌ H2O + ROH + R-S-S-R  (cytosol)

49. Glycerone phosphate phosphohydrolase (alkaline optimum) (rxn00743), EC 3.1.3.1
   H2O + Glycerone-phosphate → Phosphate + H+ + Glycerone  (cytosol)

50. Dethiobiotin:sulfur sulfurtransferase (rxn00796), EC 2.8.1.6
   2 S + Dethiobiotin → BIOT + H2S  (cytosol)

51. Biotin:apo-[acetyl-CoA:carbondioxide ligase (ADP-forming)] ligase (rxn06726), EC 6.3.4.15
   ATP + H+ + BIOT + Apo-[acetyl-CoA carboxylase] → PPi + AMP + Holo-[acetyl-CoA carboxylase]  (cytosol)

52. protein N6-(octanoyl)lysine:sulfur sulfurtransferase (rxn07581), EC 2.8.1.8
   2 S-Adenosyl-L-methionine + 2 H2S + Protein N6-(octanoyl)lysine → 2 L-Methionine + 2 5'-Deoxyadenosine + Protein N6-(lipoyl)lysine  (cytosol)

53. Formate acetyltransferase-glycine (rxn06768), EC 1.97.1.4
   S-Adenosyl-L-methionine + Dihydroflavodoxin + [Formate C-acetyltransferase]-glycine ⇌ L-Methionine + 5'-Deoxyadenosine + Flavodoxin semiquinone + [Formate C-acetyltransferase]-glycin-2-yl radical  (cytosol)

54. L-methionine:thioredoxin-disulfide S-oxidoreductase (rxn07437), EC 1.8.4.11, 1.8.4.13
   H2O + L-Methionine + trdox ⇌ trdrd + L-Methionine (S)-S-oxide  (cytosol)

55. peptide-L-methionine:thioredoxin-disulfide S-oxidoreductase (rxn06595), EC 1.8.4.11
   H2O + trdox + Peptide-L-methionine ⇌ trdrd + Peptide-L-methionine (S)-S-oxide  (cytosol)

56. 2'-Deoxyribonucleoside diphosphate:oxidized-thioredoxin (rxn06641), EC 1.17.4.1
   trdrd + Ribonucleoside diphosphate → H2O + 2'-Deoxyribonucleoside diphosphate + trdox  (cytosol)

57. peptide-methionine:thioredoxin-disulfide S-oxidoreductase (rxn07438), EC 1.8.4.12
   H2O + trdox + Peptide-L-methionine ⇌ trdrd + Peptide-L-methionine (R)-S-oxide  (cytosol)

58. 2'-Deoxyribonucleoside triphosphate:oxydized-thioredoxin (rxn06648), EC 1.17.4.2
   Ribonucleoside triphosphate + trdrd → H2O + 2'-Deoxyribonucleoside triphosphate + trdox  (cytosol)

59. sn-Glycero-3-phospho-1-inositol glycerophosphohydrolase (rxn00889), EC 3.1.4.44, 3.1.4.46
   H2O + sn-glycero-3-Phospho-1-inositol → Glycerol-3-phosphate + L-Inositol  (cytosol)

60. S-(5-deoxy-D-ribos-5-yl)-L-homocysteine homocysteine-lyase (rxn00955), EC 4.4.1.21
   H2O + S-Ribosylhomocysteine → D-Ribose + Homocysteine  (cytosol)

61. Lactose 6-phosphate galactohydrolase (rxn01228), EC 3.2.1.23
   H2O + Lactose-6-phosphate → Phosphate + H+ + LACT  (cytosol)

62. Lactose galactohydrolase (rxn00816), EC 3.2.1.108, 3.2.1.23
   H2O + LACT → D-Glucose + Galactose  (cytosol)

63. Amylomaltase (maltohexaose) (rxn08129), EC 2.4.1.25
   Maltose + Maltohexaose ⇌ D-Glucose + Maltoheptaose  (cytosol)

64. Glucokinase (rxn09502), EC 2.7.1.2
   ATP + D-Glucose → ADP + beta-D-Glucose 6-phosphate  (cytosol)

65. beta-glucosidase (methyl-alpha-D-glucoside) (rxn09978), EC 3.2.1.21
   H2O + alpha-Methyl-D-glucoside ⇌ D-Glucose + Methanol  (cytosol)

66. beta-glucosidase (rxn09979), EC 3.2.1.21
   H2O + beta-Methylglucoside ⇌ D-Glucose + Methanol  (cytosol)

67. Protein-L-glutamate-O4-methyl-ester acylhydrolase (rxn06196), EC 3.1.1.61
   H2O + Protein glutamate methyl ester ⇌ H+ + Methanol + Protein glutamate  (cytosol)

68. S-Adenosyl-L-methionine:protein-L-glutamate O-methyltransferase (rxn06195), EC 2.1.1.80
   S-Adenosyl-L-methionine + Protein glutamate → S-Adenosyl-homocysteine + Protein glutamate methyl ester  (cytosol)

69. S-adenosyl-L-methionine:cobalt-factor-II C20-methyltransferase (rxn04046), EC 2.1.1.151
   S-Adenosyl-L-methionine + Cobalt-precorrin 2 ⇌ S-Adenosyl-homocysteine + H+ + Cobalt-precorrin 3  (cytosol)

70. uroporphyrinogen methyltransferase (rxn09557), EC 2.1.1.107
   2 S-Adenosyl-L-methionine + UroporphyrinogenIII ⇌ 2 S-Adenosyl-homocysteine + 4 H+ + Sirohydrochlorin  (cytosol)

71. sirohydrochlorin ferrochelatase (rxn12221)
   Fe2+ + Sirohydrochlorin ⇌ 2 H+ + Siroheme  (cytosol)

72. aldose-1-epimerase (rxn08582), EC 5.1.3.3
   beta D-Galactose ⇌ Galactose  (cytosol)

73. Isomaltose 6-alpha-D-glucanohydrolase (rxn01259), EC 3.2.1.10
   H2O + Brachiose → 2 D-Glucose  (cytosol)

74. N-Acyl-O-acetylneuraminate O-acetylesterase (rxn01321), EC 3.1.1.53
   H2O + N-Acetyl-O-acetylneuraminate → Acetate + H+ + Neu5Ac  (cytosol)

75. CTP:Sedoheptulose 7-phosphate 1-phosphotransferase (rxn01346), EC 2.7.1.11
   CTP + Sedoheptulose7-phosphate → CDP + Sedoheptulose 1,7-bisphosphate  (cytosol)

76. UTP:Sedoheptulose 7-phosphate 1-phosphotransferase (rxn01347), EC 2.7.1.11
   UTP + Sedoheptulose7-phosphate → UDP + Sedoheptulose 1,7-bisphosphate  (cytosol)

77. ITP:Sedoheptulose 7-phosphate 1-phosphotransferase (rxn01348), EC 2.7.1.11
   ITP + Sedoheptulose7-phosphate → IDP + Sedoheptulose 1,7-bisphosphate  (cytosol)

78. omega-N-(ADP-D-ribosyl)-L-arginine ADP-ribosylhydrolase (rxn01376), EC 3.2.2.19
   H2O + N(omega)-(ADP-D-ribosyl)-L-arginine ⇌ L-Arginine + ADPribose  (cytosol)

79. protein-omega-N-(ADP-D-ribosyl)-L-arginine ADP-ribosylhydrolase (rxn07443), EC 3.2.2.19
   H2O + Protein-Nomega-(ADP-D-ribosyl)-L-arginine ⇌ ADPribose + L-Arginyl-protein  (cytosol)

80. Pyrimidine-5'-nucleotide phosphoribo(deoxyribo)hydrolase (rxn01562), EC 3.2.2.10
   H2O + Pyrimidine 5'-nucleotide → 3 H+ + ribose-5-phosphate + Pyrimidine  (cytosol)

81. D-Sedoheptulose-7-phosphate:thiamin diphosphate (rxn04678), EC 2.2.1.1
   TPP + Sedoheptulose7-phosphate ⇌ ribose-5-phosphate + 2-(1,2-Dihydroxyethyl)-TPP  (cytosol)

82. D-xylulose-5-phosphate:thiamin diphosphate (rxn04676), EC 2.2.1.1, 2.2.1.3
   TPP + D-Xylulose5-phosphate ⇌ Glyceraldehyde3-phosphate + 2-(1,2-Dihydroxyethyl)-TPP  (cytosol)

83. Purine nucleoside:orthophosphate ribosyltransferase (rxn01684), EC 2.4.2.1
   Phosphate + H+ + Nebularine ⇌ Purine + Ribose 1-phosphate  (cytosol)

84. Shikimate:NADP+ 5-oxidoreductase (rxn01741), EC 1.1.1.25
   NADPH + H+ + 5-Dehydroshikimate → NADP + Shikimate  (cytosol)

85. CTP:N-acylneuraminate cytidylyltransferase (rxn01892), EC 2.7.7.43
   CTP + N-Acylneuraminate → PPi + CMP-N-acylneuraminate  (cytosol)

86. (R)-10-Hydroxystearate 10-hydro-lyase (rxn02023), EC 4.2.1.53
   H2O + Oleate → (R)-10-Hydroxystearate  (cytosol)

87. D-O-Phosphoserine phosphohydrolase (rxn02046), EC 3.1.3.3
   H2O + D-O-Phosphoserine → Phosphate + H+ + D-Serine  (cytosol)

88. dTDPglucose 4-epimerase (rxn02138), EC 5.1.3.2
   dTDPglucose ⇌ dTDP-galactose  (cytosol)

89. 3'-Ribonucleotide phosphohydrolase (rxn02195), EC 3.1.3.6
   H2O + 3'-Ribonucleotide → Phosphate + H+ + Ribonucleoside  (cytosol)

90. Nucleoside-2',3'-cyclic-phosphate 3'-nucleotidohydrolase (rxn02454), EC 3.1.4.16
   H2O + 2',3'-Cyclic nucleotide → Nucleoside 3'-phosphate  (cytosol)

91. Galactosylglycerol galactohydrolase (rxn02581), EC 3.2.1.23
   H2O + Galactosylglycerol → Glycerol + Galactose  (cytosol)

92. Digalactosylceramide galactohydrolase (rxn02822), EC 3.2.1.22
   H2O + Digalactosylceramide → Galactose + Cerebroside  (cytosol)

93. L-Glutaminyl-peptide gamma-gluramyltransferase (cyclizing) (rxn02849), EC 2.3.2.5
   H+ + L-Glutaminyl-peptide → NH3 + 5-Oxoprolyl-peptide  (cytosol)

94. N-Acetylmuramoyl-Ala amidohydrolase (rxn02875), EC 3.5.1.28
   H2O + N-Acetylmuramoyl-Ala ⇌ L-Alanine + N-Acetyl-D-muramoate  (cytosol)

95. N-Acetylmuramoyl-Ala amidohydrolase (rxn14346), EC 3.5.1.28
   H2O + N-Acetylmuramoyl-Ala ⇌ L-Alanine + N-Acetylmuramate  (cytosol)

96. O-Succinylbenzoyl-CoA 1,4-dihydroxy-2-naphthoate-lyase (rxn02898), EC 4.1.3.36
   Succinylbenzoyl-CoA → CoA + 1-4-Dihydroxy-2-naphthoate  (cytosol)

97. Trihexosylceramide N-acetylhexosaminohydrolase (rxn02922), EC 3.2.1.52
   H2O + Globoside → N-Acetyl-D-chondrosamine + Trihexosylceramide  (cytosol)

98. 3-Phospho-D-erythronate hydro-lyase (rxn02936), EC 4.2.1.11
   3-Phospho-D-erythronate ⇌ H2O + Phosphoenol-4-deoxy-3-tetrulosonate  (cytosol)

99. Androstan-3alpha,17beta-diol:NAD+ oxidoreductase (rxn03008), EC 1.1.1.53
   NADH + H+ + Androstanolone → NAD + Androstan-3alpha,17beta-diol  (cytosol)

100. UDPgalactose:beta-D-galactosyl-1,4-N-acetyl-D-glucosamine (rxn03123), EC 2.4.1.87
   UDP-galactose + N-Acetyllactosamine ⇌ UDP + alpha-D-Galactosyl-1,3-beta-D-galactosyl-1,4-N-acetyl-D-glucosamine  (cytosol)

101. UDPgalactose:beta-D-galactosyl-beta-1,4-N-acetyl-D-glucosaminyl- (rxn03158), EC 2.4.1.87
   UDP-galactose + beta-D-Galactosyl-beta-1,4-N-acetyl-D-glucosaminylglycopeptide ⇌ UDP + alpha-D-Galactosyl-1,3-D-galactosylbeta-1,4-N-acetyglucosaminyl- glycopeptide  (cytosol)

102. ATP:L-methione S-adenosyltransferase (rxn03264), EC 2.5.1.6
   H2O + ATP + Selenomethionine ⇌ Phosphate + PPi + Se-Adenosylselenomethionine  (cytosol)

103. dTDP-6-deoxy-L-mannose:NADP+ 4-oxidoreductase (rxn03269), EC 1.1.1.133
   NADPH + H+ + GDP-4-oxo-L-rhamnose → NADP + GDP-L-rhamnose  (cytosol)

104. rxn03282, EC 1.1.1.1
   NAD + 5beta-Cholestane-3alpha,7alpha,26-triol ⇌ NADH + H+ + 3alpha,7alpha-Dihydroxy-5beta-cholestan-26-al  (cytosol)

105. Undecaprenyl-diphospho-N-acetylmuramoyl-(N-acetylglucosamine)- (rxn03409), EC 6.3.1.2
   ATP + NH3 + Undecaprenyl-diphospho-N-acetylmuramoyl--N-acetylglucosamine-L-ala-D-glu-meso-2-6-diaminopimeloyl-D-ala-D-ala → ADP + Phosphate + H+ + Undecaprenyl-diphospho-N-acetylmuramoyl-(N-acetylglucosamine)-L-alanyl-D-glutaminyl-meso-2,6-diaminopimeloyl-D-alanyl-D-alanine  (cytosol)

106. Gal-beta1->3GalNAc-beta1->4Gal-beta1->4Glc-beta1->1'Cer (rxn03462), EC 3.2.1.23
   H2O + GA1 → Galactose + GA2  (cytosol)

107. beta-D-Galactosyl-1,4-beta-D-glucosylceramide (rxn02495), EC 3.2.1.52
   H2O + GA2 → N-Acetyl-D-chondrosamine + LacCer  (cytosol)

108. Acylneuraminyl hydrolase (rxn03465), EC 3.2.1.18
   H2O + GQ1 → Neu5Ac + GT1b  (cytosol)

109. rxn03467, EC 3.2.1.18
   H2O + GT1b → Neu5Ac + GD1b  (cytosol)

110. rxn03548, EC 1.1.1.1
   trans-3-Chloro-2-propene-1-ol → 2 H+ + 3-Chloroallyl aldehyde  (cytosol)

111. rxn03549, EC 1.1.1.1
   cis-3-Chloro-2-propene-1-ol → 2 H+ + 3-Chloroallyl aldehyde  (cytosol)

112. 2-Hydroxy-5-methyl-cis,cis-muconic semialdehyde formylhydrolase (rxn03608), EC 3.7.1.9
   H2O + 2-Hydroxy-5-methyl-cis,cis-muconic semialdehyde → Formate + H+ + 2-Oxohex-trans-4-enoate  (cytosol)

113. Formyl-L-methionyl peptide amidohydrolase (rxn06947), EC 3.5.1.88
   H2O + Formyl-L-methionyl peptide ⇌ Formate + H+ + Methionyl peptide  (cytosol)

114. UDPMurAc(oyl-L-Ala-D-gamma-Glu-L-Lys-D-Ala-D-Ala):undecaprenyl- (rxn03902), EC 2.7.8.13
   Undecaprenylphosphate + UDP-N-acetylmuramoyl-L-alanyl-D-glutamyl-L-lysyl-D-alanyl-D-alanine ⇌ UMP + N-acetylmuramoyl-L-alanyl-D-glutamyl-L-lysyl-D-alanyl-D-alanine-diphosphoundecaprenol  (cytosol)

115. UDP-N-acetylglucosamine-N-acetylmuramyl-(pentapeptide)pyrophosphoryl-undecaprenol N-acetylglucosamine transferase (rxn03405), EC 2.4.1.227
   UDP-N-acetylglucosamine + N-acetylmuramoyl-L-alanyl-D-glutamyl-L-lysyl-D-alanyl-D-alanine-diphosphoundecaprenol ⇌ UDP + Undecaprenyl-diphospho-N-acetylmuramoyl-(N-acetylglucosamine)-L-alanyl-D-glutamyl-L-lysyl-D-alanyl-D-alanine  (cytosol)

116. Undecaprenyl-diphospho-N-acetylmuramoyl-(N-acetylglucosamine)- (rxn03406), EC 6.3.1.2
   ATP + NH3 + Undecaprenyl-diphospho-N-acetylmuramoyl-(N-acetylglucosamine)-L-alanyl-D-glutamyl-L-lysyl-D-alanyl-D-alanine → ADP + Phosphate + H+ + Undecaprenyl-diphospho-N-acetylmuramoyl-(N-acetylglucosamine)-L-alanyl-D-glutaminyl-L-lysyl-D-alanyl-D-alanine  (cytosol)

117. rxn04286
   dTDP-4-oxo-6-deoxy-D-glucose ⇌ dTDP-3-oxo-6-deoxy-D-glucose  (cytosol)

118. rxn04866, EC 1.1.1.271
   NADPH + H+ + GDP-4-keto-6-L-deoxygalactose → NADP + GDP-L-fucose  (cytosol)

119. di-trans,poly-cis-decaprenyl-diphosphate:isopentenyl-diphosphate (rxn05030), EC 2.5.1.31
   Isopentenyldiphosphate + all trans Decaprenyl diphosphate → PPi + Bactoprenyl diphosphate  (cytosol)

120. murein polymerizing transglycosylase 2 (three linked units) (rxn08958)
   Undecaprenyl-diphospho-N-acetylmuramoyl--N-acetylglucosamine-L-ala-D-glu-meso-2-6-diaminopimeloyl-D-ala-D-ala + two linked disacharide pentapeptide murein units (uncrosslinked, middle of chain) ⇌ Bactoprenyl diphosphate + three linked disacharide pentapeptide murein units (uncrosslinked, middle of chain)  (cytosol)

121. murein crosslinking transpeptidase 1A:(A2pm->D-ala) (periplasm) (rxn08889)
   three linked disacharide pentapeptide murein units (uncrosslinked, middle of chain) ⇌ 2 D-Alanine + three disacharide linked murein units (pentapeptide crosslinked tetrapeptide (A2pm->D-ala) tetrapeptide corsslinked tetrapeptide (A2pm->D-ala)) (middle of chain)  (cytosol)

122. murein D,D-carboxypeptidase (murein5px4p) (periplasm) (rxn08890), EC 3.4.16.4
   H2O + two disacharide linked murein units, pentapeptide crosslinked tetrapeptide (A2pm->D-ala) (middle of chain) ⇌ D-Alanine + two disacharide linked murein units, tetrapeptide corsslinked tetrapeptide (A2pm->D-ala) (middle of chain)  (cytosol)

123. murein D,D-carboxypeptidase (murein5px4px4p) (periplasm) (rxn08891), EC 3.4.16.4
   H2O + three disacharide linked murein units (pentapeptide crosslinked tetrapeptide (A2pm->D-ala) tetrapeptide corsslinked tetrapeptide (A2pm->D-ala)) (middle of chain) ⇌ D-Alanine + three disacharide linked murein units (tetrapeptide crosslinked tetrapeptide (A2pm->D-ala) & tetrapeptide corsslinked tetrapeptide (A2pm->D-ala)) (middle of chain)  (cytosol)

124. murein D,D-carboxypeptidase (murein5p5p) (periplasm) (rxn08892), EC 3.4.16.4
   H2O + two linked disacharide pentapeptide murein units (uncrosslinked, middle of chain) ⇌ D-Alanine + two linked disacharide pentapeptide and tetrapeptide murein units (uncrosslinked, middle of chain)  (cytosol)

125. murein D,D-carboxypeptidase (murein5p4p) (periplasm) (rxn08893), EC 3.4.16.4
   H2O + two linked disacharide pentapeptide and tetrapeptide murein units (uncrosslinked, middle of chain) ⇌ D-Alanine + two linked disacharide tetrapeptide murein units (uncrosslinked, middle of chain)  (cytosol)

126. murein D,D-carboxypeptidase (murein5p3p) (periplasm) (rxn08894), EC 3.4.16.4
   H2O + two linked disacharide pentapeptide and tripeptide murein units (uncrosslinked, middle of chain) ⇌ D-Alanine + two linked disacharide tetrapeptide and tripeptide murein units (uncrosslinked, middle of chain)  (cytosol)

127. murein L,D-carboxypeptidase (murein4p4p) (periplasm) (rxn08927), EC 3.4.17.13
   H2O + two linked disacharide tetrapeptide murein units (uncrosslinked, middle of chain) ⇌ D-Alanine + two linked disacharide tetrapeptide and tripeptide murein units (uncrosslinked, middle of chain)  (cytosol)

128. murein L,D-carboxypeptidase (murein4p3p) (periplasm) (rxn08929), EC 3.4.17.13
   H2O + two linked disacharide tetrapeptide and tripeptide murein units (uncrosslinked, middle of chain) ⇌ D-Alanine + two linked disacharide tripeptide murein units (uncrosslinked, middle of chain)  (cytosol)

129. murein D,D-endopeptidase (murein5px4p) (periplasm) (rxn08897)
   H2O + two disacharide linked murein units, pentapeptide crosslinked tetrapeptide (A2pm->D-ala) (middle of chain) ⇌ two linked disacharide pentapeptide and tetrapeptide murein units (uncrosslinked, middle of chain)  (cytosol)

130. 5'-ribonucleotide phosphohydrolase (rxn05050), EC 3.1.3.5
   H2O + 5'-Ribonucleotide → Phosphate + H+ + Ribonucleoside  (cytosol)

131. FACOAL140(ISO) (rxn05247), EC 6.2.1.3
   ATP + CoA + H+ + fa1 → PPi + AMP + fa1coa  (cytosol)

132. isotetradecanoyl-1-acylglycerol-3-phosphate O-acyltransferase (rxn10216), EC 2.3.1.51
   fa1coa + 1-isotetradecanoyl-sn-glycerol 3-phosphate → CoA + 1,2-diisotetradecanoyl-sn-glycerol 3-phosphate  (cytosol)

133. isotetradecanoyl-phosphatidate cytidylyltransferase (rxn10222), EC 2.7.7.41
   CTP + 1,2-diisotetradecanoyl-sn-glycerol 3-phosphate ⇌ PPi + CDP-1,2-diisotetradecanoylglycerol  (cytosol)

134. isotetradecanoyl-CDPdiacylglycerol-serine O-phosphatidyltransferase (rxn10228), EC 2.7.8.8
   L-Serine + CDP-1,2-diisotetradecanoylglycerol → CMP + H+ + Diisotetradecanoylphosphatidylserine  (cytosol)

135. FACOAL150(anteiso) (rxn05248), EC 6.2.1.3
   ATP + CoA + H+ + fa4 → PPi + AMP + fa4coa  (cytosol)

136. anteisopentadecanoyl-1-acylglycerol-3-phosphate O-acyltransferase (rxn10218), EC 2.3.1.51
   fa4coa + 1-anteisopentadecanoyl-sn-glycerol 3-phosphate → CoA + 1,2-dianteisopentadecanoyl-sn-glycerol 3-phosphate  (cytosol)

137. anteisopentadecanoyl-phosphatidate cytidylyltransferase (rxn10224), EC 2.7.7.41
   CTP + 1,2-dianteisopentadecanoyl-sn-glycerol 3-phosphate ⇌ PPi + CDP-1,2-dianteisopentadecanoylglycerol  (cytosol)

138. anteisopentadecanoyl-CDPdiacylglycerol-serine O-phosphatidyltransferase (rxn10230), EC 2.7.8.8
   L-Serine + CDP-1,2-dianteisopentadecanoylglycerol → CMP + H+ + Dianteisopentadecanoylphosphatidylserine  (cytosol)

139. FACOAL150(ISO) (rxn05249), EC 6.2.1.3
   ATP + CoA + H+ + fa3 → PPi + AMP + fa3coa  (cytosol)

140. isopentadecanoyl-1-acylglycerol-3-phosphate O-acyltransferase (rxn10217), EC 2.3.1.51
   fa3coa + 1-isopentadecanoyl-sn-glycerol 3-phosphate → CoA + 1,2-diisopentadecanoyl-sn-glycerol 3-phosphate  (cytosol)

141. isopentadecanoyl-phosphatidate cytidylyltransferase (rxn10223), EC 2.7.7.41
   CTP + 1,2-diisopentadecanoyl-sn-glycerol 3-phosphate ⇌ PPi + CDP-1,2-diisopentadecanoylglycerol  (cytosol)

142. isopentadecanoyl-CDPdiacylglycerol-serine O-phosphatidyltransferase (rxn10229), EC 2.7.8.8
   L-Serine + CDP-1,2-diisopentadecanoylglycerol → CMP + H+ + Diisopentadecanoylphosphatidylserine  (cytosol)

143. FACOAL160(ISO) (rxn05250), EC 6.2.1.3
   ATP + CoA + H+ + fa6 → PPi + AMP + fa6coa  (cytosol)

144. isohexadecanoyl-1-acylglycerol-3-phosphate O-acyltransferase (rxn10219), EC 2.3.1.51
   fa6coa + 1-isohexadecanoyl-sn-glycerol 3-phosphate → CoA + 1,2-diisohexadecanoyl-sn-glycerol 3-phosphate  (cytosol)

145. isohexadecanoyl-phosphatidate cytidylyltransferase (rxn10225), EC 2.7.7.41
   CTP + 1,2-diisohexadecanoyl-sn-glycerol 3-phosphate ⇌ PPi + CDP-1,2-diisohexadecanoylglycerol  (cytosol)

146. isohexadecanoyl-CDPdiacylglycerol-serine O-phosphatidyltransferase (rxn10231), EC 2.7.8.8
   L-Serine + CDP-1,2-diisohexadecanoylglycerol → CMP + H+ + Diisohexadecanoylphosphatidylserine  (cytosol)

147. FACOAL170(anteiso) (rxn05251), EC 6.2.1.3
   ATP + CoA + H+ + fa12 → PPi + AMP + fa12coa  (cytosol)

148. anteisoheptadecanoyl-1-acylglycerol-3-phosphate O-acyltransferase (rxn10215), EC 2.3.1.51
   fa12coa + 1-anteisoheptadecanoyl-sn-glycerol 3-phosphate → CoA + 1,2-dianteisoheptadecanoyl-sn-glycerol 3-phosphate  (cytosol)